# De Novo Triacylglycerol Biosynthesis TG(a-21:0/10:0/19:0) (SMP0037873, PW038776)

Organism: Homo sapiens
Category: Metabolic

## Description
A triglyceride (TG, triacylglycerol, TAG, or triacylglyceride) is an ester derived from glycerol and three fatty acids. Triglycerides are the main constituents of body fat in humans and other animals, as well as vegetable fat. They are also present in the blood to enable the bidirectional transference of adipose fat and blood glucose from the liver, and are a major component of human skin oils. (Wikipedia) De novo biosynthesis of triglycerides is also known as the phosphatidic acid pathway, and it is mainly associated with the liver and adipose tissue. All membrane-localized enzymes are coloured dark green in the image. First, dihydroxyacetone phosphate (or glycerone phosphate) from glycolysis is used by the cytosolic enzyme glycerol-3-phosphate dehydrogenase [NAD(+)] to synthesize sn-glycerol 3-phosphate. Second, the mitochondrial outer membrane enzyme glycerol-3-phosphate acyltransferase esterifies an acyl-group to the sn-1 position of sn-glycerol 3-phosphate to form 1-acyl-sn-glycerol 3-phosphate (lysophosphatidic acid or LPA). The next three steps are localized to the endoplasmic reticulum membrane. The enzyme 1-acyl-sn-glycerol-3-phosphate acyltransferase converts LPA into phosphatidic acid (1,2-diacyl-sn-glycerol 3-phosphate) by esterifying an acyl-group to the sn-2 position of the glycerol backbone. Next, magnesium-dependent phosphatidate phosphatase catalyzes the conversion of phosphatidic acid into diacylglycerol. Last, the enzyme diacylglycerol O-acyltransferase synthesizes triacylglycerol from diacylglycerol and a fatty acyl-CoA.

## Reactions
1. NADH + Dihydroxyacetone phosphate + Hydrogen Ion => NAD + Glycerol 3-phosphate; catalyst: Glycerol-3-phosphate dehydrogenase [NAD(+)], cytoplasmic (GPD1)
2. Anteisoheneicosanoyl-CoA + Glycerol 3-phosphate => Coenzyme A + LPA(a-21:0/0:0); catalyst: Glycerol-3-phosphate acyltransferase 1, mitochondrial (GPAM)
3. LPA(a-21:0/0:0) + Decanoyl-CoA => Coenzyme A + PA(a-21:0/10:0); catalyst: 1-acyl-sn-glycerol-3-phosphate acyltransferase alpha (AGPAT1)
4. Water + PA(a-21:0/10:0) => DG(a-21:0/10:0/0:0) + Phosphate; catalyst: Phosphatidate phosphatase LPIN1 (LPIN1)
5. Nonadecanoyl-CoA + DG(a-21:0/10:0/0:0) => Coenzyme A + TG(a-21:0/10:0/19:0); catalyst: Diacylglycerol O-acyltransferase 1 (DGAT1)

## Linked pathways
Glycolysis via Dihydroxyacetone phosphate

## Proteins
Glycerol-3-phosphate acyltransferase 1, mitochondrial (GPAM, Q9HCL2); Glycerol-3-phosphate dehydrogenase [NAD(+)], cytoplasmic (GPD1, P21695); 1-acyl-sn-glycerol-3-phosphate acyltransferase alpha (AGPAT1, Q99943); Diacylglycerol O-acyltransferase 1 (DGAT1, O75907); Phosphatidate phosphatase LPIN1 (LPIN1, Q14693)

## Metabolites
Anteisoheneicosanoyl-CoA; Coenzyme A; DG(a-21:0/10:0/0:0); Decanoyl-CoA; Dihydroxyacetone phosphate; Glycerol 3-phosphate; Hydrogen Ion; LPA(a-21:0/0:0); NAD; NADH; Nonadecanoyl-CoA; PA(a-21:0/10:0); Phosphate; TG(a-21:0/10:0/19:0); Water

## References
PMID 18238778, PMID 21873652, PMID 16214399, PMID 8944226, PMID 24549054, PMID 7772607, PMID 14702039, PMID 17974005